Organism: Escherichia coli (strain UTI89 / UPEC)
Category: Metabolite Pathway / Metabolic
Propagated by homology from SMP0631126

Description
Phospholipids are membrane components in E. coli. The major phospholipids of E. coli are phosphatidylethanolamine, phosphatidylglycerol, and cardiolipin. All phospholipids contain sn-glycerol-3-phosphate esterified with fatty acids at the sn-1 and sn-2 positions. The reaction starts from a glycerone phosphate (dihydroxyacetone phosphate) produced in glycolysis. The glycerone phosphate is transformed into an sn-glycerol 3-phosphate (glycerol 3 phosphate) by NADPH-driven glycerol-3-phosphate dehydrogenase. sn-Glycerol 3-phosphate is transformed to a 1-acyl-sn-glycerol 3-phosphate (lysophosphatidic acid). This can be achieved by an sn-glycerol-3-phosphate acyltransferase that interacts either with a long-chain acyl-CoA or with an acyl-[acp]. The 1-acyl-sn-glycerol 3-phosphate is transformed into a 1,2-diacyl-sn-glycerol 3-phosphate (phosphatidic acid) through a 1-acylglycerol-3-phosphate O-acyltransferase. This compound is then converted into a CPD-diacylglycerol through a CTP phosphatidate cytididyltransferase. CPD-diacylglycerol can be transformed either into an L-1-phosphatidylserine or an L-1-phosphatidylglycerol-phosphate through a phosphatidylserine synthase or a phosphatidylglycerophosphate synthase, respectively. The L-1-phosphatidylserine transforms into L-1-phosphatidylethanolamine through a phosphatidylserine decarboxylase. On the other hand, L-1-phosphatidylglycerol-phosphate gets transformed into an L-1-phosphatidyl-glycerol through a phosphatidylglycerophosphatase. These 2 products combine to produce a cardiolipin and an ethanolamine. The L-1 phosphatidyl-glycerol can also interact with cardiolipin synthase resulting in a glycerol and a cardiolipin.

References
PMID 16585510

Pathway: Cardiolipin Biosynthesis CL(18:1(9Z)/10:0/18:1(9Z)/10:0) (SMP0669649)